SRR9205696.asm1 (Gibbons-Lab/2021_microbiome_course_data): Fatty acid activation
Organism: an organism or community that the file does not name
5 reactions and 5 genes.
The model file names no subsystems; reactions are grouped by the subsystem or pathway that their identifiers have in BiGG, VMH, KEGG or MetaCyc, so a group may be only a fragment of its pathway.

- ATP + CoA + Hexadecanoate (n-C16:0) -> AMP + Palmitoyl-CoA (n-C16:0CoA) + Diphosphate in the cytosol. Fatty acid  CoA ligase  hexadecanoate (EC 6.2.1.3), encoded by k141_14_121 or k141_35_173 or k141_47_160 or k141_52_32 or k141_58_73. Rhea 30751, 30752; KEGG R01280; MetaNetX MNXR99153.
- ATP + CoA + Hexadecenoate (n-C16:1) -> AMP + Hexadecenoyl-CoA (n-C16:1CoA) + Diphosphate in the cytosol. Fatty acid  CoA ligase  hexadecenoate, encoded by k141_14_121 or k141_35_173 or k141_47_160 or k141_52_32 or k141_58_73. MetaNetX MNXR99156.
- ATP + CoA + Octadecanoate (n-C18:0) -> AMP + Diphosphate + Stearoyl-CoA (n-C18:0CoA) in the cytosol. Fatty acid  CoA ligase  octadecanoate (EC 6.2.1.3), encoded by k141_14_121 or k141_47_160 or k141_52_32 or k141_58_73. Rhea 33615, 33616; MetaNetX MNXR99164.
- ATP + CoA + Octadecenoate (n-C18:1) -> AMP + Octadecenoyl-CoA (n-C18:1CoA) + Diphosphate in the cytosol. Fatty acid  CoA ligase  octadecenoate, encoded by k141_14_121 or k141_35_173 or k141_47_160 or k141_52_32 or k141_58_73. MetaNetX MNXR99168.
- ATP + CoA + Octanoate (n-C8:0) -> AMP + Octanoyl-CoA (n-C8:0CoA) + Diphosphate in the cytosol. Fatty-acid--CoA ligase (octanoate) (EC 6.2.1.3), encoded by k141_14_121 or k141_47_160 or k141_58_73. Rhea 33631, 33632; MetaNetX MNXR99205.

Genes: k141_14_121, k141_35_173, k141_47_160, k141_52_32, k141_58_73